Tyrosine, Tryptophan, and Phenylalanine Metabolism in an organism or community that the file does not name
Subsystem of E. coli iJR904 (bioasp/meneco-pp), a genome-scale metabolic model of an organism or community that the file does not name. It holds 9 reactions.
The model file names no subsystems; reactions are grouped by the subsystem or pathway that their identifiers have in BiGG, VMH, KEGG or MetaCyc, so a group may be only a fragment of its pathway.

- 5-O-(1-Carboxyvinyl)-3-phosphoshikimate -> Phosphate + Chorismate in the cytosol. Chorismate synthase (EC 4.2.3.5), no gene assigned.
- Chorismate -> Prephenate in the cytosol. Chorismate mutase (EC 5.4.99.5), no gene assigned.
- Nicotinamide adenine dinucleotide + Prephenate -> CO2 + Nicotinamide adenine dinucleotide - reduced + 3-(4-Hydroxyphenyl)pyruvate in the cytosol. Prephenate dehydrogenase (EC 1.3.1.12), no gene assigned.
- 2-Oxoglutarate + tyr-L <-> glu-L + 3-(4-Hydroxyphenyl)pyruvate in the cytosol. Tyrosine transaminase (EC 2.6.1.1, 2.6.1.5, 2.6.1.57), no gene assigned.
- 2-Oxoglutarate + phe-L <-> glu-L + Phenylpyruvate in the cytosol. Phenylalanine transaminase (EC 2.6.1.1, 2.6.1.5, 2.6.1.57), no gene assigned.
- 3-Dehydroquinate -> H2O + 3-Dehydroshikimate in the cytosol. 3-dehydroquinate dehydratase, irreversible (EC 4.2.1.10), no gene assigned.
- N-(5-Phospho-D-ribosyl)anthranilate -> 1-(2-Carboxyphenylamino)-1-deoxy-D-ribulose 5-phosphate in the cytosol. Phosphoribosylanthranilate isomerase (irreversible) (EC 5.3.1.24), no gene assigned.
- ATP C10H12N5O13P3 + Shikimate -> ADP C10H12N5O10P2 + H+ + Shikimate 5-phosphate in the cytosol. Shikimate kinase (EC 2.7.1.71), no gene assigned.
- Indole + ser-L -> trp-L + H2O in the cytosol. Tryptophan synthase (indole) (EC 4.2.1.122, 4.2.1.20), no gene assigned.